# Cardiolipin Biosynthesis CL(i-12:0/i-12:0/i-16:0/a-17:0)[rac] (SMP0376462)

Organism: Homo sapiens
Category: Metabolite Pathway / Metabolic

## Summary
Cardiolipin (CL) is an important component of the inner mitochondrial membrane where it constitutes about 20% of the total lipid composition. It is essential for the optimal function of numerous enzymes that are involved in mitochondrial energy metabolism (Wikipedia). Cardiolipin biosynthesis occurs mainly in the mitochondria, but there also exists an alternative synthesis route for CDP-diacylglycerol that takes place in the endoplasmic reticulum. This second route may supplement this pathway. All membrane-localized enzymes are coloured dark green in the image. First, dihydroxyacetone phosphate (or glycerone phosphate) from glycolysis is used by the cytosolic enzyme glycerol-3-phosphate dehydrogenase [NAD(+)] to synthesize sn-glycerol 3-phosphate. Second, the mitochondrial outer membrane enzyme glycerol-3-phosphate acyltransferase esterifies an acyl-group to the sn-1 position of sn-glycerol 3-phosphate to form 1-acyl-sn-glycerol 3-phosphate (lysophosphatidic acid or LPA). Third, the enzyme 1-acyl-sn-glycerol-3-phosphate acyltransferase converts LPA into phosphatidic acid (PA or 1,2-diacyl-sn-glycerol 3-phosphate) by esterifying an acyl-group to the sn-2 position of the glycerol backbone. PA is then transferred to the inner mitochondrial membrane to continue cardiolipin synthesis. Fourth, magnesium-dependent phosphatidate cytidylyltransferase catalyzes the conversion of PA into CDP-diacylglycerol. Fifth, CDP-diacylglycerol--glycerol-3-phosphate 3-phosphatidyltransferase synthesizes phosphatidylglycerophosphate (PGP). Sixth, phosphatidylglycerophosphatase and protein-tyrosine phosphatase dephosphorylates PGP to form phosphatidylglycerol (PG). Last, cardiolipin synthase catalyzes the synthesis of cardiolipin by transferring a phosphatidyl group from a second CDP-diacylglycerol to PG. It requires a divalent metal cation cofactor.

## Reactions among these elements
1. Dihydroxyacetone phosphate + NADH => Glycerol 3-phosphate + NAD; enzyme: Glycerol-3-phosphate dehydrogenase [NAD(+)], cytoplasmic (GPD1)
2. Isododecanoyl-CoA + Glycerol 3-phosphate => Coenzyme A + LysoPA(i-12:0/0:0); enzyme: Glycerol-3-phosphate acyltransferase (GPAM)
3. LysoPA(i-12:0/0:0) + Isododecanoyl-CoA => PA(i-12:0/i-12:0) + Coenzyme A; enzyme: 1-Acyl-sn-glycerol-3-phosphate acyltransferase epsilon (AGPAT5)
4. Cytidine triphosphate + PA(i-12:0/i-12:0) => Pyrophosphate + CDP-DG(i-12:0/i-12:0); enzyme: Phosphatidate cytidylyltransferase 2 (CDS2)
5. CDP-DG(i-12:0/i-12:0) + Glycerol 3-phosphate => PGP(i-12:0/i-12:0) + Cytidine monophosphate; enzyme: CDP-diacylglycerol--glycerol-3-phosphate 3-phosphatidyltransferase, mitochondrial (PGS1)

## Proteins
Glycerol-3-phosphate dehydrogenase [NAD(+)], cytoplasmic (GPD1, P21695); 1-Acyl-sn-glycerol-3-phosphate acyltransferase epsilon (AGPAT5, Q9NUQ2); Phosphatidate cytidylyltransferase 2 (CDS2, O95674); CDP-diacylglycerol--glycerol-3-phosphate 3-phosphatidyltransferase, mitochondrial (PGS1, Q32NB8); Phosphatidylglycerophosphatase and protein-tyrosine phosphatase 1 (PTPMT1, Q8WUK0); Cardiolipin synthase (CRLS1, Q9UJA2); Glycerol-3-phosphate acyltransferase

## Genes in the diagram
GPAM

## Metabolites
CDP-DG(i-12:0/i-12:0); CDP-DG(i-16:0/a-17:0); Coenzyme A; Cytidine monophosphate; Cytidine triphosphate; Dihydroxyacetone phosphate; Glycerol 3-phosphate; Hydrogen Ion; Isododecanoyl-CoA; LysoPA(i-12:0/0:0); NAD; NADH; PA(i-12:0/i-12:0); PG(16:0/16:0); PGP(i-12:0/i-12:0); Phosphate; Pyrophosphate; Water

## References
PMID 16678169, PMID 21173190, PMID 22409430, PMID 16460752, PMID 24549054, PMID 7772607, PMID 14702039, PMID 17974005